Transport [erm, gm] in Saccharomyces cerevisiae S288C
Subsystem of The Consensus Genome-Scale Metabolic Model of Yeast (hongzhonglu/digital_cell_course), a genome-scale metabolic model of Saccharomyces cerevisiae S288C. It holds 33 reactions and 2 genes.

1. diglyceride (1-16:0, 2-16:1) transport, ER membrane-Golgi membrane (r_3789)
   diglyceride (1-16:0, 2-16:1) [endoplasmic reticulum membrane] ⇌ diglyceride (1-16:0, 2-16:1) [Golgi membrane]

2. diglyceride (1-16:1, 2-16:1) transport, ER membrane-Golgi membrane (r_3790)
   diglyceride (1-16:1, 2-16:1) [endoplasmic reticulum membrane] ⇌ diglyceride (1-16:1, 2-16:1) [Golgi membrane]

3. diglyceride (1-18:0, 2-16:1) transport, ER membrane-Golgi membrane (r_3791)
   diglyceride (1-18:0, 2-16:1) [endoplasmic reticulum membrane] ⇌ diglyceride (1-18:0, 2-16:1) [Golgi membrane]

4. diglyceride (1-18:1, 2-16:1) transport, ER membrane-Golgi membrane (r_3792)
   diglyceride (1-18:1, 2-16:1) [endoplasmic reticulum membrane] ⇌ diglyceride (1-18:1, 2-16:1) [Golgi membrane]

5. diglyceride (1-16:0, 2-18:1) transport, ER membrane-Golgi membrane (r_3793)
   diglyceride (1-16:0, 2-18:1) [endoplasmic reticulum membrane] ⇌ diglyceride (1-16:0, 2-18:1) [Golgi membrane]

6. diglyceride (1-16:1, 2-18:1) transport, ER membrane-Golgi membrane (r_3794)
   diglyceride (1-16:1, 2-18:1) [endoplasmic reticulum membrane] ⇌ diglyceride (1-16:1, 2-18:1) [Golgi membrane]

7. diglyceride (1-18:0, 2-18:1) transport, ER membrane-Golgi membrane (r_3795)
   diglyceride (1-18:0, 2-18:1) [endoplasmic reticulum membrane] ⇌ diglyceride (1-18:0, 2-18:1) [Golgi membrane]

8. diglyceride (1-18:1, 2-18:1) transport, ER membrane-Golgi membrane (r_3796)
   diglyceride (1-18:1, 2-18:1) [endoplasmic reticulum membrane] ⇌ diglyceride (1-18:1, 2-18:1) [Golgi membrane]

9. phosphatidate (1-16:0, 2-16:1) transport, ER membrane-Golgi membrane (r_3797)
   phosphatidate (1-16:0, 2-16:1) [endoplasmic reticulum membrane] ⇌ phosphatidate (1-16:0, 2-16:1) [Golgi membrane]

10. phosphatidate (1-16:1, 2-16:1) transport, ER membrane-Golgi membrane (r_3798)
   phosphatidate (1-16:1, 2-16:1) [endoplasmic reticulum membrane] ⇌ phosphatidate (1-16:1, 2-16:1) [Golgi membrane]

11. phosphatidate (1-18:0, 2-16:1) transport, ER membrane-Golgi membrane (r_3799)
   phosphatidate (1-18:0, 2-16:1) [endoplasmic reticulum membrane] ⇌ phosphatidate (1-18:0, 2-16:1) [Golgi membrane]

12. phosphatidate (1-18:1, 2-16:1) transport, ER membrane-Golgi membrane (r_3800)
   phosphatidate (1-18:1, 2-16:1) [endoplasmic reticulum membrane] ⇌ phosphatidate (1-18:1, 2-16:1) [Golgi membrane]

13. phosphatidate (1-16:0, 2-18:1) transport, ER membrane-Golgi membrane (r_3801)
   phosphatidate (1-16:0, 2-18:1) [endoplasmic reticulum membrane] ⇌ phosphatidate (1-16:0, 2-18:1) [Golgi membrane]

14. phosphatidate (1-16:1, 2-18:1) transport, ER membrane-Golgi membrane (r_3802)
   phosphatidate (1-16:1, 2-18:1) [endoplasmic reticulum membrane] ⇌ phosphatidate (1-16:1, 2-18:1) [Golgi membrane]

15. phosphatidate (1-18:0, 2-18:1) transport, ER membrane-Golgi membrane (r_3803)
   phosphatidate (1-18:0, 2-18:1) [endoplasmic reticulum membrane] ⇌ phosphatidate (1-18:0, 2-18:1) [Golgi membrane]

16. phosphatidate (1-18:1, 2-18:1) transport, ER membrane-Golgi membrane (r_3804)
   phosphatidate (1-18:1, 2-18:1) [endoplasmic reticulum membrane] ⇌ phosphatidate (1-18:1, 2-18:1) [Golgi membrane]

17. 1-phosphatidyl-1D-myo-inositol (1-16:0, 2-16:1) transport, ER membrane-Golgi membrane (r_3805)
   1-phosphatidyl-1D-myo-inositol (1-16:0, 2-16:1) [endoplasmic reticulum membrane] ⇌ 1-phosphatidyl-1D-myo-inositol (1-16:0, 2-16:1) [Golgi membrane]

18. 1-phosphatidyl-1D-myo-inositol (1-16:1, 2-16:1) transport, ER membrane-Golgi membrane (r_3806)
   1-phosphatidyl-1D-myo-inositol (1-16:1, 2-16:1) [endoplasmic reticulum membrane] ⇌ 1-phosphatidyl-1D-myo-inositol (1-16:1, 2-16:1) [Golgi membrane]

19. 1-phosphatidyl-1D-myo-inositol (1-18:0, 2-16:1) transport, ER membrane-Golgi membrane (r_3807)
   1-phosphatidyl-1D-myo-inositol (1-18:0, 2-16:1) [endoplasmic reticulum membrane] ⇌ 1-phosphatidyl-1D-myo-inositol (1-18:0, 2-16:1) [Golgi membrane]

20. 1-phosphatidyl-1D-myo-inositol (1-18:1, 2-16:1) transport, ER membrane-Golgi membrane (r_3808)
   1-phosphatidyl-1D-myo-inositol (1-18:1, 2-16:1) [endoplasmic reticulum membrane] ⇌ 1-phosphatidyl-1D-myo-inositol (1-18:1, 2-16:1) [Golgi membrane]

21. 1-phosphatidyl-1D-myo-inositol (1-16:0, 2-18:1) transport, ER membrane-Golgi membrane (r_3809)
   1-phosphatidyl-1D-myo-inositol (1-16:0, 2-18:1) [endoplasmic reticulum membrane] ⇌ 1-phosphatidyl-1D-myo-inositol (1-16:0, 2-18:1) [Golgi membrane]

22. 1-phosphatidyl-1D-myo-inositol (1-16:1, 2-18:1) transport, ER membrane-Golgi membrane (r_3810)
   1-phosphatidyl-1D-myo-inositol (1-16:1, 2-18:1) [endoplasmic reticulum membrane] ⇌ 1-phosphatidyl-1D-myo-inositol (1-16:1, 2-18:1) [Golgi membrane]

23. 1-phosphatidyl-1D-myo-inositol (1-18:0, 2-18:1) transport, ER membrane-Golgi membrane (r_3811)
   1-phosphatidyl-1D-myo-inositol (1-18:0, 2-18:1) [endoplasmic reticulum membrane] ⇌ 1-phosphatidyl-1D-myo-inositol (1-18:0, 2-18:1) [Golgi membrane]

24. 1-phosphatidyl-1D-myo-inositol (1-18:1, 2-18:1) transport, ER membrane-Golgi membrane (r_3812)
   1-phosphatidyl-1D-myo-inositol (1-18:1, 2-18:1) [endoplasmic reticulum membrane] ⇌ 1-phosphatidyl-1D-myo-inositol (1-18:1, 2-18:1) [Golgi membrane]

25. phosphatidyl-L-serine (1-16:0, 2-16:1) transport, ER membrane-Golgi membrane (r_3813)
   phosphatidyl-L-serine (1-16:0, 2-16:1) [endoplasmic reticulum membrane] ⇌ phosphatidyl-L-serine (1-16:0, 2-16:1) [Golgi membrane]
   Genes: NEO1 [YIL048W] or DNF3 [YMR162C]

26. phosphatidyl-L-serine (1-16:1, 2-16:1) transport, ER membrane-Golgi membrane (r_3814)
   phosphatidyl-L-serine (1-16:1, 2-16:1) [endoplasmic reticulum membrane] ⇌ phosphatidyl-L-serine (1-16:1, 2-16:1) [Golgi membrane]
   Genes: NEO1 [YIL048W] or DNF3 [YMR162C]

27. phosphatidyl-L-serine (1-18:0, 2-16:1) transport, ER membrane-Golgi membrane (r_3815)
   phosphatidyl-L-serine (1-18:0, 2-16:1) [endoplasmic reticulum membrane] ⇌ phosphatidyl-L-serine (1-18:0, 2-16:1) [Golgi membrane]
   Genes: NEO1 [YIL048W] or DNF3 [YMR162C]

28. phosphatidyl-L-serine (1-18:1, 2-16:1) transport, ER membrane-Golgi membrane (r_3816)
   phosphatidyl-L-serine (1-18:1, 2-16:1) [endoplasmic reticulum membrane] ⇌ phosphatidyl-L-serine (1-18:1, 2-16:1) [Golgi membrane]
   Genes: NEO1 [YIL048W] or DNF3 [YMR162C]

29. phosphatidyl-L-serine (1-16:0, 2-18:1) transport, ER membrane-Golgi membrane (r_3817)
   phosphatidyl-L-serine (1-16:0, 2-18:1) [endoplasmic reticulum membrane] ⇌ phosphatidyl-L-serine (1-16:0, 2-18:1) [Golgi membrane]
   Genes: NEO1 [YIL048W] or DNF3 [YMR162C]

30. phosphatidyl-L-serine (1-16:1, 2-18:1) transport, ER membrane-Golgi membrane (r_3818)
   phosphatidyl-L-serine (1-16:1, 2-18:1) [endoplasmic reticulum membrane] ⇌ phosphatidyl-L-serine (1-16:1, 2-18:1) [Golgi membrane]
   Genes: NEO1 [YIL048W] or DNF3 [YMR162C]

31. phosphatidyl-L-serine (1-18:0, 2-18:1) transport, ER membrane-Golgi membrane (r_3819)
   phosphatidyl-L-serine (1-18:0, 2-18:1) [endoplasmic reticulum membrane] ⇌ phosphatidyl-L-serine (1-18:0, 2-18:1) [Golgi membrane]
   Genes: NEO1 [YIL048W] or DNF3 [YMR162C]

32. phosphatidyl-L-serine (1-18:1, 2-18:1) transport, ER membrane-Golgi membrane (r_3820)
   phosphatidyl-L-serine (1-18:1, 2-18:1) [endoplasmic reticulum membrane] ⇌ phosphatidyl-L-serine (1-18:1, 2-18:1) [Golgi membrane]
   Genes: NEO1 [YIL048W] or DNF3 [YMR162C]

33. Probable phospholipid-transporting ATPase DNF3 (EC 3.6.3.1) (Aminophospholipid translocase) (APT) (Phospholipid translocase) (PLT) (r_4308)
   H2O [endoplasmic reticulum membrane] + ATP [endoplasmic reticulum membrane] + phospholipid [endoplasmic reticulum membrane] → H+ [endoplasmic reticulum membrane] + phosphate [endoplasmic reticulum membrane] + phospholipid [Golgi membrane] + ADP [endoplasmic reticulum membrane]
   Genes: DNF3 [YMR162C]
   Note: added after new annotation (PR #142)

Genes: NEO1, DNF3